A KEGG organism pathway
Organism: Lactococcus lactis subsp. lactis Il1403 (Prokaryotes > Bacteria > Bacilli > Lactococcus)
Genes are placed on KEGG's reference pathway by orthology. The organism may not use every step.

## Genes
yffD (L155602): diadenosine 5',5'''-P1,P4-tetraphosphate hydrolase [K08311; EC 3.6.1.-]
enoA (L0007): enolase [K01689; EC 4.2.1.11]
enoB (L0008): 2-phosphoglycerate dehydratase [K01689; EC 4.2.1.11]
pnpA (L0325): polyribonucleotide nucleotidyltransferase [K00962; EC 2.7.7.8]
vacB1 (L0323): ribonuclease [K12573; EC 3.1.13.1]
vacB2 (L25961): ribonuclease [K12573; EC 3.1.13.1]
rheA (L0339): ATP-dependent RNA helicase [K05592; EC 5.6.2.7]
recQ (L0268): ATP-dependent DNA helicase RecQ [K03654; EC 5.6.2.4]
ytgF (L150593): hypothetical protein [K18682; EC 3.1.-.-]
yqgA (L61727): hypothetical protein [K12574; EC 3.1.-.-]
yciH (L89418): hypothetical protein [K12574; EC 3.1.-.-]
pfk (L0002): 6-phosphofructokinase [K00850; EC 2.7.1.11]
dnaK (L178206): DnaK protein [K04043]
groEL (L198893): 60 KD chaperonin [K04077; EC 5.6.1.7]

Name of this pathway: RNA degradation - Lactococcus lactis subsp. lactis Il1403
KEGG pathway lla03018
Class: Genetic Information Processing > Folding, sorting and degradation
